2702.97 (emmamglass/bacterialvaginosis_interactions): Alanine, aspartate and glutamate metabolism
Organism: Gardnerella vaginalis
9 reactions and 13 genes.
The model file names no subsystems; reactions are grouped by the subsystem or pathway that their identifiers have in BiGG, VMH, KEGG or MetaCyc, so a group may be only a fragment of its pathway.
Identifiers like gvg:HMPREF0421_20588 are KEGG genes, often of other species, which seem to stand in for this genome's matching genes.

reaction | equation | compartment | EC | gene rule | PMID
rxn27717_c: ARGSS | Citrulline + ATP + L-Aspartate → L-Argininosuccinate + PPi + AMP + 2 H+ | cytosol | 6.3.4.5 | gvg:HMPREF0421_20588 | -
rxn27716_c: 2-(Nomega-L-arginino)succinate arginine-lyase (fumarate-forming) | L-Argininosuccinate ⇌ L-Arginine + Fumarate | cytosol | 4.3.2.1 | gvg:HMPREF0421_20589 | -
rxn32371_c: Glucosamine--Fructose-6-Phosphate Aminotransferase (Isomerizing) | L-Glutamine + D-fructose-6-phosphate ⇌ L-Glutamate + D-Glucosamine phosphate | cytosol | 2.6.1.16 | gvg:HMPREF0421_20924 | -
rxn30355_c: 2-oxoglutarate-glutamate aminotransferase | 2-Oxoglutarate + L-Aspartate ⇌ L-Glutamate + Oxaloacetate | cytosol | 2.6.1.1 | gvg:HMPREF0421_20325 | -
rxn38029_c: ALT | 2-Oxoglutarate + L-Alanine ⇌ Pyruvate + L-Glutamate | cytosol | 2.6.1.2 | gvg:HMPREF0421_20226 or gvg:HMPREF0421_20798 | -
rxn19836_c: Glutamate-Ammonia Ligase | ATP + NH3 + L-Glutamate → ADP + Phosphate + L-Glutamine + H+ | cytosol | 6.3.1.2 | gvg:HMPREF0421_20432 or gvg:HMPREF0421_20521 | -
rxn30680_c: GLUN | H2O + L-Glutamine → NH3 + L-Glutamate | cytosol | 3.5.1.2, 3.5.1.38, 6.3.5.4 | gvg:HMPREF0421_20758 or haxi:HAALTHF_04080n or gvg:HMPREF0421_20757 | -
rxn27889_c: GOGAT | NADP + 2 L-Glutamate ⇌ NADPH + 2-Oxoglutarate + L-Glutamine + H+ | cytosol | 1.4.1.13 | dps:DP0632 or pho:PH0876 | -
rxn27887_c: Glutamate Dehydrogenase 2 | H2O + NADP + L-Glutamate ⇌ NADPH + NH3 + 2-Oxoglutarate + H+ | cytosol | 1.4.1.3, 1.4.1.4 | dps:DP0632 or pho:PH0876 | -